Selenocompound metabolism in Gardnerella vaginalis
Subsystem of 2702.422 (emmamglass/bacterialvaginosis_interactions), a genome-scale metabolic model of Gardnerella vaginalis. It holds 4 reactions and 11 genes.
The model file names no subsystems; reactions are grouped by the subsystem or pathway that their identifiers have in BiGG, VMH, KEGG or MetaCyc, so a group may be only a fragment of its pathway.
Identifiers like tsm:ASU32_13775 are KEGG genes, often of other species, which seem to stand in for this genome's matching genes.

- Selenite + 3 NADPH + 4 H+ <-> 3 H2O + 3 NADP + Selenide in the cytosol. Hydrogen selenide:NADP+ oxidoreductase (EC 1.8.1.-, 1.8.1.9), encoded by tsm:ASU32_13775 or tvo:TVG1183005 or gvg:HMPREF0421_20118 or cmr:Cycma_1744.
- Methylselenic acid + 2 NADPH + 3 H+ <-> Methaneselenol + 2 H2O + 2 NADP in the cytosol. methaneselenol:NADP+ oxidoreductase (EC 1.8.1.9), encoded by tsm:ASU32_13775 or tvo:TVG1183005 or gvg:HMPREF0421_20118 or cmr:Cycma_1744.
- 5-Methyltetrahydropteroyltri-L-glutamate + Selenohomocysteine <-> Selenomethionine + Tetrahydropteroyltri-L-glutamate in the cytosol. 5-methyltetrahydropteroyltri-L-glutamate:L-selenohomocysteine Se-methyltransferase (EC 2.1.1.13, 2.1.1.14), encoded by gvh:HMPREF9231_0819 or daa:AKL17_2636.
- Selenate + ATP <-> PPi + Adenylylselenate in the cytosol. ATP:selenate adenylyltransferase (EC 2.7.7.4), encoded by pmob:HG718_01310 or rpe:RPE_1761 or azt:TSH58p_03810 or abq:ABAZ39_06030 or gak:X907_0578.

Genes: tsm:ASU32_13775, tvo:TVG1183005, gvg:HMPREF0421_20118, cmr:Cycma_1744, gvh:HMPREF9231_0819, daa:AKL17_2636, pmob:HG718_01310, rpe:RPE_1761, azt:TSH58p_03810, abq:ABAZ39_06030, gak:X907_0578